Pathway: beta-Lactam resistance - Acetobacter pasteurianus IFO 3283-22
KEGG pathway apq01501
Organism: Acetobacter pasteurianus IFO 3283-22 (Prokaryotes > Bacteria > Alphaproteobacteria > Acetobacter)
Projected from a reference pathway through KEGG orthologs, so not all of it need apply to this organism.
Class: Human Diseases > Drug resistance: antimicrobial

[Interactions and regulation (reference wiring, genes placed by orthology)]
  beta-Lactam antibiotics inhibits APA22_00650 [mrcA], ftsI and the complex of acrB + tolC/nodT/APA22_15300 [tolC].

[Genes]
  acrB (APA22_01400): multidrug efflux pump acriflavin resistance protein AcrB/AcrD/AcrF [K03585]
  acrB (APA22_01410): multidrug efflux pump acriflavin resistance protein AcrB/AcrD/AcrF [K18138]
  nodT (APA22_01420): secretion system type I outer membrane efflux pump lipoprotein NodT [K18139]
  nodT (APA22_13340): secretion system type I outer membrane efflux pump lipoprotein NodT [K18139]
  tolC (APA22_12430): secretion system type I outer membrane protein TolC [K12340]
  APA22_15300: outer membrane efflux protein [K12340]
  APA22_00650: penicillin-binding protein 1A [K05366; EC 2.4.99.28, 3.4.16.4]
  ftsI (APA22_00730): cell division transpeptidase protein FtsI [K05515; EC 3.4.16.4]
  ftsI (APA22_18930): cell division transpeptidase protein FtsI [K03587; EC 3.4.16.4]
